Generated by homology with MetaCyc database (JunGeng/Microbiota-D3): poly(3-O-beta-D-glucopyranosyl-N-acetylgalactosamine 1-phosphate) wall teichoic acid biosynthesis
Organism: Thomasclavelia ramosa DSM 1402
4 reactions and 5 genes.

1. glycerol-3-phosphate cytidylyltransferase, EC 2.7.7.39
   CTP + sn-glycerol 3-phosphate + H+ => CDP-glycerol + diphosphate  (system)
   Genes: tagD [WP_008791813.1]
   Rhea 13362; KEGG R00856

2. poly(3-O-beta-D-glucopyranosyl-N-acetylgalactosamine 1-phosphate) teichoic acid transporter
   =>
   Genes: WP_003538083.1

3. polyisoprenyl-minor teichoic acid--peptidoglycan teichoic acid transferase
   ditrans,octacis-undecaprenyldiphospho-[(N-acetyl-beta-D-glucosaminyl)-(1,4)-]-N-acetyl-alpha-D-muramoyl-L-alanyl-gamma-D-glutamyl-meso-2,6-diaminopimeloyl-D-alanyl-D-alanine + (Glc-GalNAc-P)n-Gro-P-ManNAc-GlcNAc-PP-undecaprenol + H2O => di-trans,octa-cis-undecaprenyl phosphate + Minor-Teichoic-Bacillus-peptidoglycan + 2 H+ + di-trans,octa-cis-undecaprenyl diphosphate  (system)
   Genes: I6I62_RS13350 [WP_003535406.1] or WP_008792670.1

4. undecaprenyl-phosphate N-acetylglucosaminyl 1-phosphate transferase;UDP-N-acetylglucosaminemdashundecaprenyl-phosphate N-acetylglucosaminephosphotransferase, EC 2.7.8.33
   di-trans,octa-cis-undecaprenyl phosphate + UDP-N-acetyl-alpha-D-glucosamine => N-acetyl-alpha-D-glucosaminyldiphospho-ditrans,octacis-undecaprenol + UMP  (system)
   Genes: WP_003535811.1
   Rhea 28091; KEGG R08856